One subsystem of SRR9275163.asm1 (Gibbons-Lab/2021_microbiome_course_data), a genome-scale metabolic model of an organism or community that the file does not name: 21 reactions and 24 genes.
The model file names no subsystems; reactions are grouped by the subsystem or pathway that their identifiers have in BiGG, VMH, KEGG or MetaCyc, so a group may be only a fragment of its pathway.

- H2O + Indole 3 acetaldehyde + NADP+ => 2 H+ + Indole 3 acetate + NADPH in the cytosol. Aldehyde dehydrogenase  indole 3 acetaldehyde  NADP (EC 1.2.1.5), encoded by k141_58_48.
- D-Erythrose 4-phosphate + H2O + Phosphoenolpyruvate => 2-Dehydro-3-deoxy-D-arabino-heptonate 7-phosphate + Phosphate in the cytosol. 3-deoxy-D-arabino-heptulosonate 7-phosphate synthetase (EC 2.5.1.54), encoded by k141_47_65 or k141_47_66.
- 2-Dehydro-3-deoxy-D-arabino-heptonate 7-phosphate => 3-Dehydroquinate + Phosphate in the cytosol. 3-dehydroquinate synthase (EC 4.2.3.4), encoded by k141_8_68.
- 3-Dehydroquinate => 3-Dehydroshikimate + H2O in the cytosol. 3-dehydroquinate dehydratase, irreversible (EC 4.2.1.10), encoded by k141_48_23 or k141_8_68 or k141_8_69.
- 3-Dehydroshikimate + H+ + NADPH <=> NADP+ + Shikimate in the cytosol. Shikimate dehydrogenase (EC 1.1.1.25, 1.1.1.282), encoded by k141_44_18 or k141_8_68.
- ATP + Shikimate => ADP + H+ + Shikimate 5-phosphate in the cytosol. Shikimate kinase (EC 2.7.1.71), encoded by k141_8_68.
- Phosphoenolpyruvate + Shikimate 5-phosphate <=> 5-O-(1-Carboxyvinyl)-3-phosphoshikimate + Phosphate in the cytosol. 3-phosphoshikimate 1-carboxyvinyltransferase (EC 2.5.1.19), encoded by k141_14_17 or k141_8_68.
- 5-O-(1-Carboxyvinyl)-3-phosphoshikimate => Chorismate + Phosphate in the cytosol. Chorismate synthase (EC 4.2.3.5), encoded by k141_8_67.
- Chorismate + L-Glutamine => Anthranilate + L-Glutamate + H+ + Pyruvate in the cytosol. Anthranilate synthase (EC 4.1.3.27), encoded by k141_1_25 or k141_44_34 or (k141_1_25 and k141_44_34) or (k141_32_124 and k141_44_34).
- Anthranilate + 5-Phospho-alpha-D-ribose 1-diphosphate => Diphosphate + N-(5-Phospho-D-ribosyl)anthranilate in the cytosol. Anthranilate phosphoribosyltransferase (EC 2.4.2.18), encoded by k141_1_25 or k141_32_124 or k141_44_34.
- N-(5-Phospho-D-ribosyl)anthranilate => 1-(2-Carboxyphenylamino)-1-deoxy-D-ribulose 5-phosphate in the cytosol. Phosphoribosylanthranilate isomerase (irreversible) (EC 5.3.1.24), encoded by k141_32_9.
- 1-(2-Carboxyphenylamino)-1-deoxy-D-ribulose 5-phosphate + H+ => C'-(3-Indolyl)-glycerol 3-phosphate + CO2 + H2O in the cytosol. Indole-3-glycerol-phosphate synthase (EC 4.1.1.48), encoded by k141_1_25 or k141_31_92.
- C'-(3-Indolyl)-glycerol 3-phosphate + L-Serine => Glyceraldehyde 3-phosphate + H2O + L-Tryptophan in the cytosol. Tryptophan synthase (indoleglycerol phosphate) (EC 4.2.1.20), encoded by k141_31_91 or k141_31_92 or (k141_31_91 and k141_31_92).
- C'-(3-Indolyl)-glycerol 3-phosphate => Glyceraldehyde 3-phosphate + Indole in the cytosol. Tryptophan synthase (indoleglycerol phosphate) (EC 4.1.2.8, 4.2.1.20), encoded by k141_31_91 or k141_31_92 or (k141_31_91 and k141_31_92).
- Indole + L-Serine => H2O + L-Tryptophan in the cytosol. Tryptophan synthase (indole) (EC 4.2.1.122, 4.2.1.20), encoded by k141_31_92 or (k141_31_91 and k141_31_92).
- 2-Oxoglutarate + L-Phenylalanine <=> L-Glutamate + Phenylpyruvate in the cytosol. Phenylalanine transaminase (EC 2.6.1.1, 2.6.1.5, 2.6.1.57, 2.6.1.9), encoded by k141_42_5 or k141_44_10 or k141_45_21 or k141_50_17 or k141_57_206 or k141_58_29.
- 2-Oxoglutarate + L-Tyrosine <=> 3-(4-Hydroxyphenyl)pyruvate + L-Glutamate in the cytosol. Tyrosine transaminase (EC 2.6.1.1, 2.6.1.5, 2.6.1.57, 2.6.1.9), encoded by k141_42_5 or k141_44_10 or k141_45_21 or k141_50_17 or k141_57_206.
- 3-(4-Hydroxyphenyl)pyruvate + L-Glutamate => 2-Oxoglutarate + L-Tyrosine in the cytosol. Tyrosine transaminase  irreversible (EC 2.6.1.1, 2.6.1.5, 2.6.1.57, 2.6.1.9), encoded by k141_42_5 or k141_58_29.
- Chorismate => Prephenate in the cytosol. Chorismate mutase (EC 5.4.99.5), encoded by k141_17_47.
- NAD+ + Prephenate => 3-(4-Hydroxyphenyl)pyruvate + CO2 + NADH in the cytosol. Prephenate dehydrogenase (EC 1.3.1.12), encoded by k141_17_47 or k141_32_85.
- H+ + Prephenate => CO2 + H2O + Phenylpyruvate in the cytosol. Prephenate dehydratase (EC 4.2.1.51, 4.2.1.91), encoded by k141_32_84.

Subsystem: Tyrosine, Tryptophan, and Phenylalanine Metabolism